A KEGG organism pathway
Organism: Chryseobacterium sp. D764 (Prokaryotes > Bacteria > Bacteroidota > Chryseobacterium)
Genes are placed on KEGG's reference pathway by orthology. The organism may not use every step.
Only part of this genome's gene assignments is listed here.

Reactions
L-Tyrosine => Iminoglycine. L-Tyrosine + S-Adenosyl-L-methionine + Reduced acceptor <=> Iminoglycine + 4-Cresol + 5'-Deoxyadenosine + L-Methionine + Acceptor (R10246, EC 4.1.99.19). Catalysed by 2-iminoacetate synthase: thiH (KYG33_13360).
Aminoimidazole ribotide => 4-Amino-2-methyl-5-(phosphooxymethyl)pyrimidine. Aminoimidazole ribotide + S-Adenosyl-L-methionine <=> 4-Amino-2-methyl-5-(phosphooxymethyl)pyrimidine + 5'-Deoxyadenosine + L-Methionine + Formate + CO (R03472, EC 4.1.99.17). Catalysed by phosphomethylpyrimidine synthase: thiC (KYG33_13385).
Thiamin monophosphate => Thiamin diphosphate. ATP + Thiamin monophosphate <=> ADP + Thiamin diphosphate (R00617, EC 2.7.4.16). Catalysed by thiamine-monophosphate kinase: thiL (KYG33_15145).
Thiamin monophosphate => Thiamine. Thiamin monophosphate + H2O <=> Thiamine + Orthophosphate (R02135, EC 3.1.3.1, 3.1.3.100). Catalysed by alkaline phosphatase: KYG33_04080; ribosome biogenesis GTPase / thiamine phosphate phosphatase: rsgA (KYG33_01720).
Thiamin diphosphate => Thiamin monophosphate. Thiamin diphosphate + H2O <=> Thiamin monophosphate + Orthophosphate (R00615, EC 3.6.1.-). Catalysed by ribosome biogenesis GTPase / thiamine phosphate phosphatase: rsgA.
Thiamin diphosphate => Thiamin triphosphate. Thiamin diphosphate + ADP <=> Thiamin triphosphate + AMP (R11319, EC 2.7.4.3). Catalysed by adenylate kinase: KYG33_20395.

This pathway is Thiamine metabolism - Chryseobacterium sp. D764.
KEGG pathway chrd00730
Class: Metabolism > Metabolism of cofactors and vitamins
